Gut microbiome atlas model msp_0223: alpha-Linolenic acid metabolism
Organism: [Clostridium] sp. L2-50 (metagenomic species pangenome msp_0223)
4 reactions.
The model file names no subsystems; reactions are grouped by the subsystem or pathway that their identifiers have in BiGG, VMH, KEGG or MetaCyc, so a group may be only a fragment of its pathway.

1. rxn07677, EC 6.2.1.-
   ATP + CoA + H+ + OPC-8:0 => PPi + AMP + OPC8-CoA  (cytosol)

2. rxn07679, EC 4.2.1.17, 4.2.1.74
   H2O + trans-2-Enoyl-OPC8-CoA => 3-Hydroxy-OPC8-CoA  (cytosol)

3. rxn07683, EC 4.2.1.17, 4.2.1.74
   H2O + trans-2-Enoyl-OPC6-CoA => 3-Hydroxy-OPC6-CoA  (cytosol)

4. rxn07687, EC 4.2.1.17, 4.2.1.74
   H2O + trans-2-Enoyl-OPC4-CoA => 3-Hydroxy-OPC4-CoA  (cytosol)